# 1-phosphatidylinositol 4,5-bisphosphate phosphodiesterase zeta-1 (gene PLCZ1, UniProt Q86YW0, HMDBP07342, locus 12p12.3); also called PLC-zeta-1, Phosphoinositide phospholipase C-zeta-1, Phospholipase C-zeta-1, Testis-development protein NYD-SP27 (part 1 of 3)

Organism: Homo sapiens
EC: 3.1.4.11
Location: Nucleus; Cytoplasm; perinuclear region
General function: Involved in calcium ion binding
Specific function: The production of the second messenger molecules diacylglycerol (DAG) and inositol 1,4,5-trisphosphate (IP3) is mediated by activated phosphatidylinositol-specific phospholipase C enzymes. In vitro, hydrolyzes PtdIns(4,5)P2 in a Ca(2+)-dependent manner. Triggers intracellular Ca(2+) oscillations in oocytes solely during M phase and is involved in inducing oocyte activation and initiating embryonic development up to the blastocyst stage. Is therefore a strong candidate for the egg-activating soluble sperm factor that is transferred from the sperm into the egg cytoplasm following gamete membrane fusion. May exert an inhibitory effect on phospholipase-C-coupled processes that depend on calcium ions and protein kinase C, including CFTR trafficking and function.
Domains: C2 (PF00168), efhand_like (PF09279), PI-PLC-X (PF00388), PI-PLC-Y (PF00387)

## Reactions
1-Phosphatidyl-D-myo-inositol 4,5-bisphosphate + Water = myo-Inositol 1,4,5-trisphosphate + 1,2-Diacyl-sn-glycerol (experimental data; R03435)

## Pathways
Calcium signaling pathway (map04020); Inositol phosphate metabolism (map00562); Oocyte meiosis (map04114); Phosphatidylinositol signaling system (map04070)

## Associated metabolites
Phosphatidylinositol-3,4,5-trisphosphate; PI(16:0/16:0); PI(16:0/16:1(9Z)); PI(16:0/16:2(9Z,12Z)); PI(16:0/18:0); PI(16:0/18:1(11Z)); PI(16:0/18:1(9Z)); PI(16:0/18:2(9Z,12Z)); PI(16:0/20:0); PI(16:0/20:2(11Z,14Z)); PI(16:0/20:3(5Z,8Z,11Z)); PI(16:0/20:3(8Z,11Z,14Z)); PI(16:0/20:4(5Z,8Z,11Z,14Z)); PI(16:0/20:4(8Z,11Z,14Z,17Z)); PI(16:0/22:2(13Z,16Z)); PI(16:0/22:3(10Z,13Z,16Z)); PI(16:0/22:4(10Z,13Z,16Z,19Z)); PI(16:0/22:4(7Z,10Z,13Z,16Z)); PI(16:0/22:5(4Z,7Z,10Z,13Z,16Z)); PI(16:0/22:5(7Z,10Z,13Z,16Z,19Z)); PI(16:1(9Z)/16:0); PI(16:1(9Z)/16:1(9Z)); PI(16:1(9Z)/18:0); PI(16:1(9Z)/18:1(11Z)); PI(16:1(9Z)/18:1(9Z)); PI(16:2(9Z,12Z)/16:0); PI(16:2(9Z,12Z)/18:0); PI(16:2(9Z,12Z)/22:3(10Z,13Z,16Z)); PI(18:0/16:0); PI(18:0/16:1(9Z)); PI(18:0/16:2(9Z,12Z)); PI(18:0/18:0); PI(18:0/18:2(9Z,12Z)); PI(18:0/18:3(6Z,9Z,12Z)); PI(18:0/18:3(9Z,12Z,15Z)); PI(18:0/20:2(11Z,14Z)); PI(18:0/20:3(5Z,8Z,11Z)); PI(18:0/20:3(8Z,11Z,14Z)); PI(18:0/20:4(5Z,8Z,11Z,14Z)); PI(18:0/20:4(8Z,11Z,14Z,17Z)); PI(18:0/22:4(10Z,13Z,16Z,19Z)); PI(18:0/22:4(7Z,10Z,13Z,16Z)); PI(18:0/22:5(4Z,7Z,10Z,13Z,16Z)); PI(18:0/22:5(7Z,10Z,13Z,16Z,19Z)); PI(18:0/22:6(4Z,7Z,10Z,13Z,16Z,19Z)); PI(18:1(11Z)/16:0); PI(18:1(11Z)/16:1(9Z)); PI(18:1(11Z)/18:1(11Z)); PI(18:1(11Z)/18:1(9Z)); PI(18:1(11Z)/18:2(9Z,12Z)); PI(18:1(11Z)/18:3(6Z,9Z,12Z)); PI(18:1(11Z)/18:3(9Z,12Z,15Z)); PI(18:1(11Z)/20:1(11Z)); PI(18:1(11Z)/20:3(5Z,8Z,11Z)); PI(18:1(11Z)/20:3(8Z,11Z,14Z)); PI(18:1(11Z)/20:4(5Z,8Z,11Z,14Z)); PI(18:1(11Z)/20:4(8Z,11Z,14Z,17Z)); PI(18:1(9Z)/16:0); PI(18:1(9Z)/16:1(9Z)); PI(18:1(9Z)/18:1(11Z)); PI(18:1(9Z)/18:1(9Z)); PI(18:1(9Z)/18:2(9Z,12Z)); PI(18:1(9Z)/18:3(6Z,9Z,12Z)); PI(18:1(9Z)/18:3(9Z,12Z,15Z)); PI(18:1(9Z)/20:1(11Z)); PI(18:1(9Z)/20:3(5Z,8Z,11Z)); PI(18:1(9Z)/20:3(8Z,11Z,14Z)); PI(18:1(9Z)/20:4(5Z,8Z,11Z,14Z)); PI(18:1(9Z)/20:4(8Z,11Z,14Z,17Z)); PI(18:2(9Z,12Z)/16:0); PI(18:2(9Z,12Z)/18:0); PI(18:2(9Z,12Z)/18:1(11Z)); PI(18:2(9Z,12Z)/18:1(9Z)); PI(18:2(9Z,12Z)/18:2(9Z,12Z)); PI(18:2(9Z,12Z)/20:0); PI(18:2(9Z,12Z)/20:1(11Z)); PI(18:2(9Z,12Z)/20:2(11Z,14Z)); PI(18:2(9Z,12Z)/20:3(5Z,8Z,11Z)); PI(18:2(9Z,12Z)/20:3(8Z,11Z,14Z)); PI(18:2(9Z,12Z)/22:2(13Z,16Z)); PI(18:2(9Z,12Z)/22:3(10Z,13Z,16Z)); PI(18:3(6Z,9Z,12Z)/18:0); PI(18:3(6Z,9Z,12Z)/18:1(11Z)); PI(18:3(6Z,9Z,12Z)/18:1(9Z)); PI(18:3(6Z,9Z,12Z)/22:3(10Z,13Z,16Z)); PI(18:3(9Z,12Z,15Z)/18:0); PI(18:3(9Z,12Z,15Z)/18:1(11Z)); PI(18:3(9Z,12Z,15Z)/18:1(9Z)); PI(18:3(9Z,12Z,15Z)/22:3(10Z,13Z,16Z)); PI(20:0/16:0); PI(20:0/18:2(9Z,12Z)); PI(20:0/20:3(8Z,11Z,14Z)); PI(20:0/20:4(5Z,8Z,11Z,14Z)); PI(20:1(11Z)/18:1(11Z)); PI(20:1(11Z)/18:1(9Z)); PI(20:1(11Z)/18:2(9Z,12Z)); PI(20:1(11Z)/20:4(5Z,8Z,11Z,14Z)); PI(20:1(11Z)/20:4(8Z,11Z,14Z,17Z)); PI(20:2(11Z,14Z)/16:0); PI(20:2(11Z,14Z)/18:0); PI(20:2(11Z,14Z)/18:2(9Z,12Z)); PI(20:2(11Z,14Z)/20:2(11Z,14Z)); PI(20:3(5Z,8Z,11Z)/16:0); PI(20:3(5Z,8Z,11Z)/18:0); PI(20:3(5Z,8Z,11Z)/18:1(11Z)); PI(20:3(5Z,8Z,11Z)/18:1(9Z)); PI(20:3(5Z,8Z,11Z)/18:2(9Z,12Z)); PI(20:3(5Z,8Z,11Z)/20:3(5Z,8Z,11Z)); PI(20:3(5Z,8Z,11Z)/20:3(8Z,11Z,14Z)); PI(20:3(8Z,11Z,14Z)/16:0); PI(20:3(8Z,11Z,14Z)/18:0); PI(20:3(8Z,11Z,14Z)/18:1(11Z)); PI(20:3(8Z,11Z,14Z)/18:1(9Z)); PI(20:3(8Z,11Z,14Z)/18:2(9Z,12Z)); PI(20:3(8Z,11Z,14Z)/20:3(5Z,8Z,11Z)); PI(20:3(8Z,11Z,14Z)/20:3(8Z,11Z,14Z)); PI(20:4(5Z,8Z,11Z,14Z)/16:0); PI(20:4(5Z,8Z,11Z,14Z)/18:0); PI(20:4(5Z,8Z,11Z,14Z)/18:1(11Z)); PI(20:4(5Z,8Z,11Z,14Z)/18:1(9Z)); PI(20:4(5Z,8Z,11Z,14Z)/20:0); PI(20:4(5Z,8Z,11Z,14Z)/20:1(11Z)); PI(20:4(8Z,11Z,14Z,17Z)/16:0); PI(20:4(8Z,11Z,14Z,17Z)/18:0); PI(20:4(8Z,11Z,14Z,17Z)/18:1(11Z)); PI(20:4(8Z,11Z,14Z,17Z)/18:1(9Z)); PI(20:4(8Z,11Z,14Z,17Z)/20:0); PI(20:4(8Z,11Z,14Z,17Z)/20:1(11Z)); PI(22:2(13Z,16Z)/16:0); PI(22:2(13Z,16Z)/18:2(9Z,12Z)); PI(22:3(10Z,13Z,16Z)/16:0); PI(22:3(10Z,13Z,16Z)/16:2(9Z,12Z)); PI(22:3(10Z,13Z,16Z)/18:2(9Z,12Z)); PI(22:3(10Z,13Z,16Z)/18:3(6Z,9Z,12Z)); PI(22:3(10Z,13Z,16Z)/18:3(9Z,12Z,15Z)); PI(22:4(10Z,13Z,16Z,19Z)/16:0); PI(22:4(10Z,13Z,16Z,19Z)/18:0); PI(22:4(7Z,10Z,13Z,16Z)/16:0); PI(22:4(7Z,10Z,13Z,16Z)/18:0); PI(22:5(4Z,7Z,10Z,13Z,16Z)/16:0); PI(22:5(4Z,7Z,10Z,13Z,16Z)/18:0); PI(22:5(7Z,10Z,13Z,16Z,19Z)/16:0); PI(22:5(7Z,10Z,13Z,16Z,19Z)/18:0); PI(22:6(4Z,7Z,10Z,13Z,16Z,19Z)/18:0); PIP(16:0/22:4(10Z,13Z,16Z,19Z)); PIP(16:0/18:0); PIP(16:0/18:1(11Z)); PIP[3'](16:0/18:1(9Z)); PIP(16:0/18:2(9Z,12Z)); PIP(16:0/20:1(11Z)); PIP(16:0/20:2(11Z,14Z)); PIP(16:0/20:3(5Z,8Z,11Z)); PIP(16:0/20:3(8Z,11Z,14Z)); PIP(16:0/20:4(5Z,8Z,11Z,14Z)); PIP(16:0/20:4(8Z,11Z,14Z,17Z)); PIP(16:0/22:2(13Z,16Z)); PIP(16:0/22:4(7Z,10Z,13Z,16Z)); PIP(16:0/22:5(4Z,7Z,10Z,13Z,16Z)); PIP(16:0/22:5(7Z,10Z,13Z,16Z,19Z)); PIP(16:1(9Z)/16:1(9Z)); PIP(16:1(9Z)/18:0); PIP(16:1(9Z)/18:1(11Z)); PIP(16:1(9Z)/18:1(9Z)); PIP(16:2(9Z,12Z)/16:0); PIP(16:2(9Z,12Z)/18:0); PIP(16:2(9Z,12Z)/22:3(10Z,13Z,16Z)); PIP(18:0/16:0); PIP(18:0/16:1(9Z)); PIP(18:0/16:2(9Z,12Z)); PIP(18:0/18:1(11Z)); PIP(18:0/18:1(9Z)); PIP(18:0/18:2(9Z,12Z)); PIP(18:0/18:3(6Z,9Z,12Z)); PIP(18:0/18:3(9Z,12Z,15Z)); PIP(18:0/20:3(5Z,8Z,11Z)); PIP(18:0/20:3(8Z,11Z,14Z)); PIP(18:0/20:4(5Z,8Z,11Z,14Z)); PIP(18:0/20:4(8Z,11Z,14Z,17Z)); PIP(18:1(11Z)/16:0); PIP(18:1(11Z)/16:1(9Z)); PIP(18:1(11Z)/18:0); PIP(18:1(11Z)/18:1(11Z)); PIP(18:1(11Z)/18:1(9Z)); PIP(18:1(11Z)/18:2(9Z,12Z)); PIP(18:1(11Z)/18:3(6Z,9Z,12Z)); PIP(18:1(11Z)/20:3(5Z,8Z,11Z)); PIP(18:1(11Z)/20:3(8Z,11Z,14Z)); PIP(18:1(11Z)/20:4(5Z,8Z,11Z,14Z)); PIP(18:1(11Z)/20:4(8Z,11Z,14Z,17Z)); PIP(18:1(15Z)/20:1(11Z)); PIP(18:1(9Z)/16:0); PIP(18:1(9Z)/16:1(9Z)); PIP(18:1(9Z)/18:0); PIP(18:1(9Z)/18:1(11Z)); PIP(18:1(9Z)/18:1(9Z)); PIP(18:1(9Z)/18:2(9Z,12Z)); PIP(18:1(9Z)/20:1(11Z)); PIP(18:1(9Z)/20:3(5Z,8Z,11Z)); PIP(18:1(9Z)/20:3(8Z,11Z,14Z)); PIP(18:1(9Z)/20:4(5Z,8Z,11Z,14Z)); PIP(18:1(9Z)/20:4(8Z,11Z,14Z,17Z)); PIP(18:1(9Z)/18:3(6Z,9Z,12Z)); PIP(18:2(9Z,12Z)/16:0); PIP(18:2(9Z,12Z)/18:0); PIP(18:2(9Z,12Z)/18:1(11Z)); PIP(18:2(9Z,12Z)/18:1(9Z)); PIP(18:2(9Z,12Z)/18:2(9Z,12Z)); PIP(18:2(9Z,12Z)/20:0); PIP(18:2(9Z,12Z)/20:1(11Z)); PIP(18:2(9Z,12Z)/20:2(11Z,14Z)); PIP(18:2(9Z,12Z)/20:3(5Z,8Z,11Z)); PIP(18:2(9Z,12Z)/20:3(8Z,11Z,14Z)); PIP(18:3(6Z,9Z,12Z)/18:0); PIP(18:3(6Z,9Z,12Z)/18:1(11Z)); PIP(18:3(6Z,9Z,12Z)/18:1(9Z)); PIP(18:3(9Z,12Z,15Z)/18:0); PIP(20:0/18:2(9Z,12Z)); PIP(20:1(11Z)/16:0); PIP(20:1(11Z)/18:1(11Z)); PIP(20:1(11Z)/18:1(9Z)); PIP(20:1(11Z)/18:2(9Z,12Z)); PIP(20:2(11Z,14Z)/18:0); PIP(20:2(11Z,14Z)/16:0); PIP(20:2(11Z,14Z)/18:2(9Z,12Z)); PIP(20:3(5Z,8Z,11Z)/16:0); PIP(20:3(5Z,8Z,11Z)/18:0); PIP(20:3(5Z,8Z,11Z)/18:1(11Z)); PIP(20:3(5Z,8Z,11Z)/18:1(9Z)); PIP(20:3(5Z,8Z,11Z)/18:2(9Z,12Z)); PIP(20:3(8Z,11Z,14Z)/16:0); PIP(20:3(8Z,11Z,14Z)/18:0); PIP(20:3(8Z,11Z,14Z)/18:1(11Z)); PIP(20:3(8Z,11Z,14Z)/18:1(9Z)); PIP(20:3(8Z,11Z,14Z)/18:2(9Z,12Z)); PIP(20:4(5Z,8Z,11Z,14Z)/16:0); PIP(20:4(5Z,8Z,11Z,14Z)/18:0); PIP(20:4(5Z,8Z,11Z,14Z)/18:1(11Z)); PIP(20:4(5Z,8Z,11Z,14Z)/18:1(9Z)); PIP(20:4(8Z,11Z,14Z,17Z)/16:0); PIP(20:4(8Z,11Z,14Z,17Z)/18:0); PIP(20:4(8Z,11Z,14Z,17Z)/18:1(11Z)); PIP(20:4(8Z,11Z,14Z,17Z)/18:1(9Z)); PIP(22:2(13Z,16Z)/16:0); PIP(22:3(10Z,13Z,16Z)/16:2(9Z,12Z)); PIP(22:4(10Z,13Z,16Z,19Z)/16:0); PIP(22:4(7Z,10Z,13Z,16Z)/16:0); PIP(22:5(4Z,7Z,10Z,13Z,16Z)/16:0); PIP(22:5(7Z,10Z,13Z,16Z,19Z)/16:0); PIP2(16:0/16:0); PIP2(16:0/16:1(9Z)); PIP2(16:0/16:2(9Z,12Z)); PIP2(16:0/18:0); PIP2(16:0/18:1(11Z)); PIP2(16:0/18:1(9Z)); PIP2(16:0/18:2(9Z,12Z)); PIP2(16:0/20:1(11Z)); PIP2(16:0/20:2(11Z,14Z)); PIP2(16:0/20:3(5Z,8Z,11Z)); PIP2(16:0/20:3(8Z,11Z,14Z)); PIP2(16:0/20:4(5Z,8Z,11Z,14Z)); PIP2(16:0/20:4(8Z,11Z,14Z,17Z)); PIP2(16:0/22:2(13Z,16Z)); PIP2(16:0/22:3(10Z,13Z,16Z)); PIP2(16:0/22:4(10Z,13Z,16Z,19Z)); PIP2(16:0/22:4(7Z,10Z,13Z,16Z)); PIP2(16:0/22:5(4Z,7Z,10Z,13Z,16Z)); PIP2(16:0/22:5(7Z,10Z,13Z,16Z,19Z)); PIP2(16:1(9Z)/16:0); PIP2(16:1(9Z)/16:1(9Z)); PIP2(16:1(9Z)/18:0); PIP2(16:1(9Z)/18:1(11Z)); PIP2(16:1(9Z)/18:1(9Z)); PIP2(16:2(9Z,12Z)/16:0); PIP2(16:2(9Z,12Z)/18:0); PIP2(16:2(9Z,12Z)/22:3(10Z,13Z,16Z)); PIP2(18:0/16:0); PIP2(18:0/16:1(9Z)); PIP2(18:0/16:2(9Z,12Z)); PIP2(18:0/18:1(11Z)); PIP2(18:0/18:1(9Z)); PIP2(18:0/18:2(9Z,12Z)); PIP2(18:0/18:3(6Z,9Z,12Z)); PIP2(18:0/18:3(9Z,12Z,15Z)); PIP2(18:0/20:2(11Z,14Z)); PIP2(18:0/20:3(5Z,8Z,11Z)); PIP2(18:0/20:3(8Z,11Z,14Z)); PIP2(18:0/20:4(5Z,8Z,11Z,14Z)); PIP2(18:0/20:4(8Z,11Z,14Z,17Z)); PIP2(18:1(11Z)/16:0); PIP2(18:1(11Z)/16:1(9Z)); PIP2(18:1(11Z)/18:0); PIP2(18:1(11Z)/18:1(11Z)); PIP2(18:1(11Z)/18:1(9Z)); PIP2(18:1(11Z)/18:2(9Z,12Z)); PIP2(18:1(11Z)/18:3(6Z,9Z,12Z)); PIP2(18:1(11Z)/18:3(9Z,12Z,15Z)); PIP2(18:1(11Z)/20:1(11Z)); PIP2(18:1(11Z)/20:3(5Z,8Z,11Z)); PIP2(18:1(11Z)/20:3(8Z,11Z,14Z)); PIP2(18:1(11Z)/20:4(5Z,8Z,11Z,14Z)); PIP2(18:1(11Z)/20:4(8Z,11Z,14Z,17Z)); PIP2(18:1(9Z)/16:0); PIP2(18:1(9Z)/16:1(9Z)); PIP2(18:1(9Z)/18:0); PIP2(18:1(9Z)/18:1(11Z)); PIP2(18:1(9Z)/18:1(9Z)); PIP2(18:1(9Z)/18:2(9Z,12Z)); PIP2(18:1(9Z)/18:3(6Z,9Z,12Z)); PIP2(18:1(9Z)/18:3(9Z,12Z,15Z)); PIP2(18:1(9Z)/20:1(11Z)); PIP2(18:1(9Z)/20:3(5Z,8Z,11Z)); PIP2(18:1(9Z)/20:3(8Z,11Z,14Z)); PIP2(18:1(9Z)/20:4(5Z,8Z,11Z,14Z)); PIP2(18:1(9Z)/20:4(8Z,11Z,14Z,17Z)); PIP2(18:2(9Z,12Z)/16:0); PIP2(18:2(9Z,12Z)/18:0); PIP2(18:2(9Z,12Z)/18:1(11Z)); PIP2(18:2(9Z,12Z)/18:1(9Z)); PIP2(18:2(9Z,12Z)/18:2(9Z,12Z)); PIP2(18:2(9Z,12Z)/20:0); PIP2(18:2(9Z,12Z)/20:1(11Z)); PIP2(18:2(9Z,12Z)/20:2(11Z,14Z)); PIP2(18:2(9Z,12Z)/20:3(5Z,8Z,11Z)); PIP2(18:2(9Z,12Z)/20:3(8Z,11Z,14Z)); PIP2(18:3(6Z,9Z,12Z)/18:0); PIP2(18:3(6Z,9Z,12Z)/18:1(11Z)); PIP2(18:3(6Z,9Z,12Z)/18:1(9Z)); PIP2(18:3(9Z,12Z,15Z)/18:0); PIP2(18:3(9Z,12Z,15Z)/18:1(11Z)); PIP2(18:3(9Z,12Z,15Z)/18:1(9Z)); PIP2(20:0/18:2(9Z,12Z)); PIP2(20:1(11Z)/16:0); PIP2(20:1(11Z)/18:1(11Z)); PIP2(20:1(11Z)/18:1(9Z)); PIP2(20:1(11Z)/18:2(9Z,12Z)); PIP2(20:2(11Z,14Z)/16:0); PIP2(20:2(11Z,14Z)/18:0); PIP2(20:2(11Z,14Z)/18:2(9Z,12Z)); PIP2(20:3(5Z,8Z,11Z)/16:0); PIP2(20:3(5Z,8Z,11Z)/18:0); PIP2(20:3(5Z,8Z,11Z)/18:1(11Z)); PIP2(20:3(5Z,8Z,11Z)/18:1(9Z)); PIP2(20:3(5Z,8Z,11Z)/18:2(9Z,12Z)); PIP2(20:3(8Z,11Z,14Z)/16:0); PIP2(20:3(8Z,11Z,14Z)/18:0); PIP2(20:3(8Z,11Z,14Z)/18:1(11Z)); PIP2(20:3(8Z,11Z,14Z)/18:1(9Z)); PIP2(20:3(8Z,11Z,14Z)/18:2(9Z,12Z)); PIP2(20:4(5Z,8Z,11Z,14Z)/16:0); PIP2(20:4(5Z,8Z,11Z,14Z)/18:0); PIP2(20:4(5Z,8Z,11Z,14Z)/18:1(11Z)); PIP2(20:4(5Z,8Z,11Z,14Z)/18:1(9Z)); PIP2(20:4(8Z,11Z,14Z,17Z)/16:0); PIP2(20:4(8Z,11Z,14Z,17Z)/18:0); PIP2(20:4(8Z,11Z,14Z,17Z)/18:1(11Z)); PIP2(20:4(8Z,11Z,14Z,17Z)/18:1(9Z)); PIP2(22:2(13Z,16Z)/16:0); PIP2(22:3(10Z,13Z,16Z)/16:0); PIP2(22:3(10Z,13Z,16Z)/16:2(9Z,12Z)); PIP2(22:4(10Z,13Z,16Z,19Z)/16:0); PIP2(22:4(7Z,10Z,13Z,16Z)/16:0); PIP2(22:5(4Z,7Z,10Z,13Z,16Z)/16:0); PIP2(22:5(7Z,10Z,13Z,16Z,19Z)/16:0); PIP3(16:0/16:0); PIP3(16:0/16:1(9Z)); PIP3(16:0/18:1(11Z)); PIP3(16:0/18:1(9Z)); PIP3(18:0/16:1(9Z)); PIP3(18:0/18:1(11Z)); PIP3(18:0/18:1(9Z)); PIP3(18:1(11Z)/18:1(11Z)); PIP3(18:1(11Z)/18:1(9Z)); PIP3(18:1(11Z)/20:3(5Z,8Z,11Z)); PIP3(18:1(11Z)/20:3(8Z,11Z,14Z)); PIP3(18:1(9Z)/18:1(11Z)); PIP3(18:1(9Z)/18:1(9Z)); PIP3(18:1(9Z)/20:3(5Z,8Z,11Z)); PIP3(18:1(9Z)/20:3(8Z,11Z,14Z)); PIP3(18:2(9Z,12Z)/20:1(11Z)); Calcium; DG(14:0/14:0/0:0); DG(14:0/14:1(9Z)/0:0); DG(14:0/15:0/0:0); DG(14:0/16:0/0:0); DG(14:0/16:1(9Z)/0:0); DG(14:0/18:0/0:0); DG(14:0/18:1(11Z)/0:0); DG(14:0/18:1(9Z)/0:0); DG(14:0/18:2(9Z,12Z)/0:0); DG(14:0/18:3(6Z,9Z,12Z)/0:0); DG(14:0/18:3(9Z,12Z,15Z)/0:0); DG(14:0/18:4(6Z,9Z,12Z,15Z)/0:0); DG(14:0/20:0/0:0); DG(14:0/20:1(11Z)/0:0); DG(14:0/20:2(11Z,14Z)/0:0); DG(14:0/20:3(5Z,8Z,11Z)/0:0); DG(14:0/20:3(8Z,11Z,14Z)/0:0); DG(14:0/20:4(5Z,8Z,11Z,14Z)/0:0); DG(14:0/20:4(8Z,11Z,14Z,17Z)/0:0); DG(14:0/20:5(5Z,8Z,11Z,14Z,17Z)/0:0); DG(14:0/22:0/0:0); DG(14:0/22:1(13Z)/0:0); DG(14:0/22:2(13Z,16Z)/0:0); DG(14:0/22:4(7Z,10Z,13Z,16Z)/0:0); DG(14:0/22:5(4Z,7Z,10Z,13Z,16Z)/0:0); DG(14:0/22:5(7Z,10Z,13Z,16Z,19Z)/0:0); DG(14:0/22:6(4Z,7Z,10Z,13Z,16Z,19Z)/0:0); DG(14:0/24:0/0:0); DG(14:0/24:1(15Z)/0:0); DG(14:1(9Z)/14:0/0:0); DG(14:1(9Z)/14:1(9Z)/0:0); DG(14:1(9Z)/15:0/0:0); DG(14:1(9Z)/16:0/0:0); DG(14:1(9Z)/16:1(9Z)/0:0); DG(14:1(9Z)/18:0/0:0); DG(14:1(9Z)/18:1(11Z)/0:0); DG(14:1(9Z)/18:1(9Z)/0:0); DG(14:1(9Z)/18:2(9Z,12Z)/0:0); DG(14:1(9Z)/18:3(6Z,9Z,12Z)/0:0); DG(14:1(9Z)/18:3(9Z,12Z,15Z)/0:0); DG(14:1(9Z)/18:4(6Z,9Z,12Z,15Z)/0:0); DG(14:1(9Z)/20:0/0:0); DG(14:1(9Z)/20:1(11Z)/0:0); DG(14:1(9Z)/20:2(11Z,14Z)/0:0); DG(14:1(9Z)/20:3(5Z,8Z,11Z)/0:0); DG(14:1(9Z)/20:3(8Z,11Z,14Z)/0:0); DG(14:1(9Z)/20:4(5Z,8Z,11Z,14Z)/0:0); DG(14:1(9Z)/20:4(8Z,11Z,14Z,17Z)/0:0); DG(14:1(9Z)/20:5(5Z,8Z,11Z,14Z,17Z)/0:0); DG(14:1(9Z)/22:0/0:0); DG(14:1(9Z)/22:1(13Z)/0:0); DG(14:1(9Z)/22:2(13Z,16Z)/0:0); DG(14:1(9Z)/22:4(7Z,10Z,13Z,16Z)/0:0); DG(14:1(9Z)/22:5(4Z,7Z,10Z,13Z,16Z)/0:0); DG(14:1(9Z)/22:5(7Z,10Z,13Z,16Z,19Z)/0:0); DG(14:1(9Z)/22:6(4Z,7Z,10Z,13Z,16Z,19Z)/0:0); DG(14:1(9Z)/24:0/0:0); DG(14:1(9Z)/24:1(15Z)/0:0); DG(15:0/14:0/0:0); DG(15:0/14:1(9Z)/0:0); DG(15:0/15:0/0:0); DG(15:0/16:0/0:0); DG(15:0/16:1(9Z)/0:0); DG(15:0/18:0/0:0); DG(15:0/18:1(11Z)/0:0); DG(15:0/18:1(9Z)/0:0); DG(15:0/18:2(9Z,12Z)/0:0); DG(15:0/18:3(6Z,9Z,12Z)/0:0); DG(15:0/18:3(9Z,12Z,15Z)/0:0); DG(15:0/18:4(6Z,9Z,12Z,15Z)/0:0); DG(15:0/20:0/0:0); DG(15:0/20:1(11Z)/0:0); DG(15:0/20:2(11Z,14Z)/0:0); DG(15:0/20:3(5Z,8Z,11Z)/0:0); DG(15:0/20:3(8Z,11Z,14Z)/0:0); DG(15:0/20:4(5Z,8Z,11Z,14Z)/0:0); DG(15:0/20:4(8Z,11Z,14Z,17Z)/0:0); DG(15:0/20:5(5Z,8Z,11Z,14Z,17Z)/0:0); DG(15:0/22:0/0:0); DG(15:0/22:1(13Z)/0:0); DG(15:0/22:2(13Z,16Z)/0:0); DG(15:0/22:4(7Z,10Z,13Z,16Z)/0:0); DG(15:0/22:5(4Z,7Z,10Z,13Z,16Z)/0:0); DG(15:0/22:5(7Z,10Z,13Z,16Z,19Z)/0:0); DG(15:0/22:6(4Z,7Z,10Z,13Z,16Z,19Z)/0:0); DG(15:0/24:0/0:0); DG(15:0/24:1(15Z)/0:0); DG(16:0/14:0/0:0); DG(16:0/14:1(9Z)/0:0); DG(16:0/15:0/0:0); DG(16:0/16:0/0:0); DG(16:0/16:1(9Z)/0:0); DG(16:0/18:0/0:0); DG(16:0/18:1(11Z)/0:0); DG(16:0/18:1(9Z)/0:0); DG(16:0/18:2(9Z,12Z)/0:0); DG(16:0/18:3(6Z,9Z,12Z)/0:0); DG(16:0/18:3(9Z,12Z,15Z)/0:0); DG(16:0/18:4(6Z,9Z,12Z,15Z)/0:0); DG(16:0/20:0/0:0); DG(16:0/20:1(11Z)/0:0); DG(16:0/20:2(11Z,14Z)/0:0); DG(16:0/20:3(5Z,8Z,11Z)/0:0); DG(16:0/20:3(8Z,11Z,14Z)/0:0); DG(16:0/20:4(5Z,8Z,11Z,14Z)/0:0); DG(16:0/20:4(8Z,11Z,14Z,17Z)/0:0); DG(16:0/20:5(5Z,8Z,11Z,14Z,17Z)/0:0); DG(16:0/22:0/0:0); DG(16:0/22:1(13Z)/0:0); DG(16:0/22:2(13Z,16Z)/0:0); DG(16:0/22:4(7Z,10Z,13Z,16Z)/0:0); DG(16:0/22:5(4Z,7Z,10Z,13Z,16Z)/0:0); DG(16:0/22:5(7Z,10Z,13Z,16Z,19Z)/0:0); DG(16:0/22:6(4Z,7Z,10Z,13Z,16Z,19Z)/0:0); DG(16:0/24:0/0:0); DG(16:0/24:1(15Z)/0:0); DG(16:1(9Z)/14:0/0:0); DG(16:1(9Z)/14:1(9Z)/0:0); DG(16:1(9Z)/15:0/0:0); DG(16:1(9Z)/16:0/0:0); DG(16:1(9Z)/16:1(9Z)/0:0); DG(16:1(9Z)/18:0/0:0); DG(16:1(9Z)/18:1(11Z)/0:0); DG(16:1(9Z)/18:1(9Z)/0:0); DG(16:1(9Z)/18:2(9Z,12Z)/0:0); DG(16:1(9Z)/18:3(6Z,9Z,12Z)/0:0); DG(16:1(9Z)/18:3(9Z,12Z,15Z)/0:0); DG(16:1(9Z)/18:4(6Z,9Z,12Z,15Z)/0:0); DG(16:1(9Z)/20:0/0:0); DG(16:1(9Z)/20:1(11Z)/0:0); DG(16:1(9Z)/20:2(11Z,14Z)/0:0); DG(16:1(9Z)/20:3(5Z,8Z,11Z)/0:0); DG(16:1(9Z)/20:3(8Z,11Z,14Z)/0:0); DG(16:1(9Z)/20:4(5Z,8Z,11Z,14Z)/0:0); DG(16:1(9Z)/20:4(8Z,11Z,14Z,17Z)/0:0); DG(16:1(9Z)/20:5(5Z,8Z,11Z,14Z,17Z)/0:0); DG(16:1(9Z)/22:0/0:0); DG(16:1(9Z)/22:1(13Z)/0:0); DG(16:1(9Z)/22:2(13Z,16Z)/0:0); DG(16:1(9Z)/22:4(7Z,10Z,13Z,16Z)/0:0); DG(16:1(9Z)/22:5(4Z,7Z,10Z,13Z,16Z)/0:0); DG(16:1(9Z)/22:5(7Z,10Z,13Z,16Z,19Z)/0:0); DG(16:1(9Z)/22:6(4Z,7Z,10Z,13Z,16Z,19Z)/0:0); DG(16:1(9Z)/24:0/0:0); DG(16:1(9Z)/24:1(15Z)/0:0); DG(18:0/14:0/0:0); DG(18:0/14:1(9Z)/0:0); DG(18:0/15:0/0:0); DG(18:0/16:0/0:0); DG(18:0/16:1(9Z)/0:0); DG(18:0/18:0/0:0); DG(18:0/18:1(11Z)/0:0); DG(18:0/18:1(9Z)/0:0); DG(18:0/18:2(9Z,12Z)/0:0); DG(18:0/18:3(6Z,9Z,12Z)/0:0); DG(18:0/18:3(9Z,12Z,15Z)/0:0); DG(18:0/18:4(6Z,9Z,12Z,15Z)/0:0); DG(18:0/20:0/0:0); DG(18:0/20:1(11Z)/0:0); DG(18:0/20:2(11Z,14Z)/0:0); DG(18:0/20:3(5Z,8Z,11Z)/0:0); DG(18:0/20:3(8Z,11Z,14Z)/0:0); DG(18:0/20:4(5Z,8Z,11Z,14Z)/0:0); DG(18:0/20:4(8Z,11Z,14Z,17Z)/0:0); DG(18:0/20:5(5Z,8Z,11Z,14Z,17Z)/0:0); DG(18:0/22:0/0:0); DG(18:0/22:1(13Z)/0:0); DG(18:0/22:2(13Z,16Z)/0:0); DG(18:0/22:4(7Z,10Z,13Z,16Z)/0:0); DG(18:0/22:5(4Z,7Z,10Z,13Z,16Z)/0:0); DG(18:0/22:5(7Z,10Z,13Z,16Z,19Z)/0:0); DG(18:0/22:6(4Z,7Z,10Z,13Z,16Z,19Z)/0:0); DG(18:0/24:0/0:0); DG(18:0/24:1(15Z)/0:0); DG(18:1(11Z)/14:0/0:0); DG(18:1(11Z)/14:1(9Z)/0:0); DG(18:1(11Z)/15:0/0:0); DG(18:1(11Z)/16:0/0:0); DG(18:1(11Z)/16:1(9Z)/0:0); DG(18:1(11Z)/18:0/0:0); DG(18:1(11Z)/18:1(11Z)/0:0); DG(18:1(11Z)/18:1(9Z)/0:0); DG(18:1(11Z)/18:2(9Z,12Z)/0:0); DG(18:1(11Z)/18:3(6Z,9Z,12Z)/0:0); DG(18:1(11Z)/18:3(9Z,12Z,15Z)/0:0); DG(18:1(11Z)/18:4(6Z,9Z,12Z,15Z)/0:0); DG(18:1(11Z)/20:0/0:0); DG(18:1(11Z)/20:1(11Z)/0:0); DG(18:1(11Z)/20:2(11Z,14Z)/0:0); DG(18:1(11Z)/20:3(5Z,8Z,11Z)/0:0); DG(18:1(11Z)/20:3(8Z,11Z,14Z)/0:0); DG(18:1(11Z)/20:4(5Z,8Z,11Z,14Z)/0:0); DG(18:1(11Z)/20:4(8Z,11Z,14Z,17Z)/0:0); DG(18:1(11Z)/20:5(5Z,8Z,11Z,14Z,17Z)/0:0); DG(18:1(11Z)/22:0/0:0); DG(18:1(11Z)/22:1(13Z)/0:0); DG(18:1(11Z)/22:2(13Z,16Z)/0:0); DG(18:1(11Z)/22:4(7Z,10Z,13Z,16Z)/0:0); DG(18:1(11Z)/22:5(4Z,7Z,10Z,13Z,16Z)/0:0); DG(18:1(11Z)/22:5(7Z,10Z,13Z,16Z,19Z)/0:0); DG(18:1(11Z)/22:6(4Z,7Z,10Z,13Z,16Z,19Z)/0:0); DG(18:1(11Z)/24:0/0:0); DG(18:1(11Z)/24:1(15Z)/0:0); DG(18:1(9Z)/14:0/0:0); DG(18:1(9Z)/14:1(9Z)/0:0); DG(18:1(9Z)/15:0/0:0); DG(18:1(9Z)/16:0/0:0); DG(18:1(9Z)/16:1(9Z)/0:0); DG(18:1(9Z)/18:0/0:0); DG(18:1(9Z)/18:1(11Z)/0:0); DG(18:1(9Z)/18:1(9Z)/0:0); DG(18:1(9Z)/18:2(9Z,12Z)/0:0); DG(18:1(9Z)/18:3(6Z,9Z,12Z)/0:0); DG(18:1(9Z)/18:3(9Z,12Z,15Z)/0:0); DG(18:1(9Z)/18:4(6Z,9Z,12Z,15Z)/0:0); DG(18:1(9Z)/20:0/0:0); DG(18:1(9Z)/20:1(11Z)/0:0); DG(18:1(9Z)/20:2(11Z,14Z)/0:0); DG(18:1(9Z)/20:3(5Z,8Z,11Z)/0:0); DG(18:1(9Z)/20:3(8Z,11Z,14Z)/0:0)